Cardiolipin Biosynthesis CL(8:0/14:0/i-16:0/24:0) (SMP0674730)

Organism: Rattus norvegicus
Category: Metabolite Pathway / Metabolic
Propagated by homology from SMP0230424

Description
Cardiolipin (CL) is an important component of the inner mitochondrial membrane where it constitutes about 20% of the total lipid composition. It is essential for the optimal function of numerous enzymes that are involved in mitochondrial energy metabolism (Wikipedia). Cardiolipin biosynthesis occurs mainly in the mitochondria, but there also exists an alternative synthesis route for CDP-diacylglycerol that takes place in the endoplasmic reticulum. This second route may supplement this pathway. All membrane-localized enzymes are coloured dark green in the image. First, dihydroxyacetone phosphate (or glycerone phosphate) from glycolysis is used by the cytosolic enzyme glycerol-3-phosphate dehydrogenase [NAD(+)] to synthesize sn-glycerol 3-phosphate. Second, the mitochondrial outer membrane enzyme glycerol-3-phosphate acyltransferase esterifies an acyl-group to the sn-1 position of sn-glycerol 3-phosphate to form 1-acyl-sn-glycerol 3-phosphate (lysophosphatidic acid or LPA). Third, the enzyme 1-acyl-sn-glycerol-3-phosphate acyltransferase converts LPA into phosphatidic acid (PA or 1,2-diacyl-sn-glycerol 3-phosphate) by esterifying an acyl-group to the sn-2 position of the glycerol backbone. PA is then transferred to the inner mitochondrial membrane to continue cardiolipin synthesis. Fourth, magnesium-dependent phosphatidate cytidylyltransferase catalyzes the conversion of PA into CDP-diacylglycerol. Fifth, CDP-diacylglycerol--glycerol-3-phosphate 3-phosphatidyltransferase synthesizes phosphatidylglycerophosphate (PGP). Sixth, phosphatidylglycerophosphatase and protein-tyrosine phosphatase dephosphorylates PGP to form phosphatidylglycerol (PG). Last, cardiolipin synthase catalyzes the synthesis of cardiolipin by transferring a phosphatidyl group from a second CDP-diacylglycerol to PG. It requires a divalent metal cation cofactor.

References
PMID 15057822, PMID 22673903, PMID 15489334, PMID 15632090